KBase model GCF_000007985.2: Exchange and demand reactions
Organism: Geobacter sulfurreducens PCA
66 reactions.

Boundary reactions, extracellular space, leaves the system: CO2; Gly-Gln; Gly-Tyr; Gly-Phe; ala-L-asp-L; Gly-Cys; Gly-Leu; ala-L-glu-L; L-Lysine; Salicin; L-Isoleucine; Sorbitol; Dulcose; D-Mannose; Hg2+; gly-glu-L; D-Mannitol; Sucrose; met-L-ala-L; L-Lactate; Maltose; Nitrite; HYXN; Ala-His; Uracil; Ursin; Gly-Met; L-Leucine; Cys-Gly; H2S2O3; ala-L-Thr-L; L-Valine; Ala-Gln; Cd2+; gly-pro-L; L-alanylglycine; Ala-Leu; gly-asn-L; GLUM; PPi; gly-asp-L; Pb; N-Acetyl-D-glucosamine; TRHL; D-Fructose.
Boundary reactions, extracellular space, both ways: Fe2+; Co2+; Zn2+; Mg; Cl-; Mn2+; fe3; D-Glucose; NH3; Na+; Phosphate; Ca2+; K+; O2; H+; H2O; Cu2+; Sulfate.
Boundary reactions, cytosol, leaves the system: glycogen(n-1); S-Adenosyl-4-methylthio-2-oxobutanoate; Biomass.